Citrate cycle (TCA cycle) in Prevotella sp. CAG:1185 (metagenomic species pangenome msp_0789)
Subsystem of Gut microbiome atlas model msp_0789, a genome-scale metabolic model of Prevotella sp. CAG:1185 (metagenomic species pangenome msp_0789). It holds 5 reactions.
The model file names no subsystems; reactions are grouped by the subsystem or pathway that their identifiers have in BiGG, VMH, KEGG or MetaCyc, so a group may be only a fragment of its pathway.

- NAD + L-Malate ⇌ NADH + Oxaloacetate + H+ in the cytosol. (S)-malate:NAD+ oxidoreductase (EC 1.1.1.37), no gene assigned.
- ATP + Pyruvate + H2CO3 ⇌ ADP + Phosphate + Oxaloacetate + H+ in the cytosol. Pyruvate:carbon-dioxide ligase (ADP-forming) (EC 6.4.1.1), no gene assigned.
- L-Malate ⇌ H2O + Fumarate in the cytosol. (S)-Malate hydro-lyase (EC 4.2.1.2), no gene assigned.
- Succinate + Q ⇌ Fumarate + QH2 in the cytosol. Succinate:ubiquinone oxidoreductase (EC 1.3.5.1), no gene assigned.
- CoA + 2-Oxoglutarate + 2 Oxidizedferredoxin → CO2 + 2 H+ + Succinyl-CoA + 2 Reducedferredoxin in the cytosol. 2-oxoglutarate:ferredoxin oxidoreductase (decarboxylating) (EC 1.2.7.3), no gene assigned.